Clostridium_sp_M62 (aitorres2/Analysis-of-Metabolic-Interactions-in-a-Synthetic-Consortium-Including-Butyrogenic-Gut-Microbes): starch degradation III
Organism: an organism or community that the file does not name
9 reactions and 4 genes.

1. D-Ribose 1,5-phosphomutase, EC 5.4.2.7, 2.7.5.6
   Ribose 1-phosphate ⇌ ribose-5-phosphate  (cytosol)
   Genes: contig_10_22445_20916 or contig_29_39528_38344
   MetaNetX MNXR106810

2. alpha-D-Hexose 1-phosphate 1,6-phosphomutase, EC 5.4.2.2, 2.7.5.1
   alpha-D-Hexose 1-phosphate ⇌ alpha-D-Hexose 6-phosphate  (cytosol)
   Genes: contig_10_22445_20916
   KEGG R03319; MetaNetX MNXR108091

3. 1,4-alpha-D-Glucan:orthophosphate alpha-D-glucosyltransferase, EC 2.4.1.1
   Phosphate + Starch → Glucose-1-phosphate + Amylose  (cytosol)
   Genes: contig_30_61214_58800

4. alpha-D-Glucose 1-phosphate 1,6-phosphomutase, EC 5.4.2.2, 2.7.5.1
   Glucose-1-phosphate ⇌ D-glucose-6-phosphate  (cytosol)
   Genes: contig_10_22445_20916
   KEGG R08639; MetaNetX MNXR102548

5. glycogen phosphorylase, EC 2.4.1.1
   Phosphate + branching glycogen ⇌ Glucose-1-phosphate + glycogen(n-1)branch  (cytosol)
   Genes: contig_30_61214_58800

6. alpha-D-glucose 1,6-phosphomutase, EC 5.4.2.2, 2.7.5.1
   Glucose-1-phosphate ⇌ beta-D-Glucose 6-phosphate  (cytosol)
   Genes: contig_10_22445_20916

7. Cyclomaltodextrin dextrin-hydrolase (decyclizing), EC 3.2.1.54, 3.2.1.12, 3.2.1.13
   H2O + Cyclomaltodextrin ⇌ Maltodextrin  (cytosol)
   Genes: contig_16_65420_63606
   KEGG R03122, R06160; MetaNetX MNXR107962

8. D-Ribose 1,5-phosphomutase, EC 5.4.2.7, 2.7.5.6
   Ribose 1-phosphate ⇌ alpha-D-Ribose 5-phosphate  (cytosol)
   Genes: contig_10_22445_20916 or contig_29_39528_38344

9. R06185, EC 2.4.1.1
   Phosphate + Dextrin → Glucose-1-phosphate + Amylose  (cytosol)
   Genes: contig_30_61214_58800